One subsystem of Path2Models BMID000000142449, a genome-scale metabolic model of Staphylococcus aureus subsp. aureus HO 5096 0412: 1 reaction and 1 gene.
The model assigns no subsystems; reactions are grouped by the KEGG pathway of their KEGG reaction, so a group may be only a fragment of its pathway. Arrows are two-way because the pipeline did not curate directions.

- indole + D-glyceraldehyde 3-phosphate <-> (1S,2R)-1-C-(indol-3-yl)glycerol 3-phosphate(2-) in the intracellular. (1S,2R)-1-C-(indol-3-yl)glycerol 3-phosphate D-glyceraldehyde-3-phosphate-lyase (EC 4.1.2.8, 4.2.1.20), encoded by SAEMRSA15_12210.

Subsystem: Benzoxazinoid biosynthesis